Path2Models BMID000000141524: Isoquinoline alkaloid biosynthesis
Organism: Thiomonas intermedia (strain K12)
2 reactions and 5 genes.
The model assigns no subsystems; reactions are grouped by the KEGG pathway of their KEGG reaction, so a group may be only a fragment of its pathway. Arrows are two-way because the pipeline did not curate directions.

1. L-tyrosine:2-oxoglutarate aminotransferase (MNXR32524_i), EC 2.6.1.1, 2.6.1.5, 2.6.1.57, 2.6.1.9
   2-oxoglutarate + L-tyrosine zwitterion <=> 3-(4-hydroxyphenyl)pyruvate + L-glutamate  (intracellular)
   Genes: Tint_0863 or Tint_1869 or Tint_1849 or MetaCyc_GH6C_1877_MONOMER or MetaCyc_GH6C_2144_MONOMER

2. L-Tyrosine:oxygen oxidoreductase (deaminating) (MNXR14134_i), EC 1.4.3.2
   H(+) + H2O + dioxygen + L-tyrosine zwitterion <=> H(+) + NH4(+) + 3-(4-hydroxyphenyl)pyruvate + hydrogen peroxide  (intracellular)
   Genes: Tint_0863 or Tint_1849 or Tint_1869